One subsystem of iAL1080 - Vreelandella boliviensis LC1 genome-scale metabolic model (liandut/iAL1080_ModelQCer), a genome-scale metabolic model of Vreelandella boliviensis LC1: 124 reactions and 126 genes.
The model file names no subsystems; reactions are grouped by the subsystem or pathway that their identifiers have in BiGG, VMH, KEGG or MetaCyc, so a group may be only a fragment of its pathway.

1. 4-amino-4-deoxychorismate synthase, EC 2.6.1.85, 4.1.3.27
   Chorismate + L-Glutamine => 4-amino-4-deoxychorismate + L-Glutamate  (cytosol)
   Genes: EHJ91445_1 or EHJ92325_1 or (EHJ92325_1 and EHJ92335_1)

2. 4-aminobenzoate synthase, EC 4.1.3.38
   4-amino-4-deoxychorismate => 4-Aminobenzoate + H+ + Pyruvate  (cytosol)
   Genes: EHJ91392_1

3. 1-deoxy-D-xylulose 5-phosphate synthase, EC 2.2.1.7
   Glyceraldehyde 3-phosphate + H+ + Pyruvate => CO2 + 1-deoxy-D-xylulose 5-phosphate  (cytosol)
   Genes: EHJ94453_1

4. 1-deoxy-D-xylulose reductoisomerase, EC 1.1.1.267
   1-deoxy-D-xylulose 5-phosphate + H+ + NADPH => 2-C-methyl-D-erythritol 4-phosphate + NADP+  (cytosol)
   Genes: EHJ93778_1

5. 2-C-methyl-D-erythritol 4-phosphate cytidylyltransferase, EC 2.7.7.60
   2-C-methyl-D-erythritol 4-phosphate + CTP + H+ => 4-(cytidine 5'-diphospho)-2-C-methyl-D-erythritol + Diphosphate  (cytosol)
   Genes: EHJ92760_1

6. 4-(cytidine 5'-diphospho)-2-C-methyl-D-erythritol kinase, EC 2.7.1.148
   4-(cytidine 5'-diphospho)-2-C-methyl-D-erythritol + ATP => 2-phospho-4-(cytidine 5'-diphospho)-2-C-methyl-D-erythritol + ADP + H+  (cytosol)
   Genes: EHJ92540_1

7. 2-C-methyl-D-erythritol 2,4-cyclodiphosphate synthase, EC 4.6.1.12
   2-phospho-4-(cytidine 5'-diphospho)-2-C-methyl-D-erythritol => 2-C-methyl-D-erythritol 2,4-cyclodiphosphate + CMP  (cytosol)
   Genes: EHJ92759_1

8. 2C-methyl-D-erythritol 2,4 cyclodiphosphate dehydratase
   2-C-methyl-D-erythritol 2,4-cyclodiphosphate + NADH => 1-hydroxy-2-methyl-2-(E)-butenyl 4-diphosphate + H2O + NAD+  (cytosol)

9. 1-hydroxy-2-methyl-2-(E)-butenyl 4-diphosphate reductase (dmpp), EC 1.17.1.2, 1.17.7.4
   1-hydroxy-2-methyl-2-(E)-butenyl 4-diphosphate + H+ + NADH => Dimethylallyl diphosphate + H2O + NAD+  (cytosol)
   Genes: EHJ91634_1 or EHJ94941_1

10. Dimethylallyltranstransferase, EC 2.5.1.1
   Dimethylallyl diphosphate + Isopentenyl diphosphate => Geranyl diphosphate + Diphosphate  (cytosol)

11. Geranyltranstransferase, EC 2.5.1.10
   Geranyl diphosphate + Isopentenyl diphosphate => Farnesyl diphosphate + Diphosphate  (cytosol)

12. Heme O synthase, EC 2.5.1.-, 2.5.1.141
   Farnesyl diphosphate + H2O + Protoheme => Heme O C49H56FeN4O5 + Diphosphate  (cytosol)
   Genes: EHJ91861_1 or EHJ93310_1

13. Octaprenyl pyrophosphate synthase, EC 2.5.1.90
   Farnesyl diphosphate + 5 Isopentenyl diphosphate => All-trans-Octaprenyl diphosphate + 5 Diphosphate  (cytosol)
   Genes: EHJ93953_1

14. 1,4-dihydroxy-2-naphthoate octaprenyltransferase, EC 2.5.1.74
   1,4-Dihydroxy-2-naphthoate + H+ + All-trans-Octaprenyl diphosphate => 2-Demethylmenaquinol 8 + CO2 + Diphosphate  (cytosol)
   Genes: EHJ94719_1

15. S-adenosylmethione:2-demthylmenaquinole methyltransferase (menaquinone 8), EC 2.1.1.163, 2.1.1.201
   2-Demethylmenaquinol 8 + S-Adenosyl-L-methionine => S-Adenosyl-L-homocysteine + H+ + Menaquinol 8  (cytosol)
   Genes: EHJ92947_1 or EHJ93702_1

16. Hydroxybenzoate octaprenyltransferase, EC 2.5.1.39
   4-Hydroxybenzoate + All-trans-Octaprenyl diphosphate => 3-Octaprenyl-4-hydroxybenzoate + Diphosphate  (cytosol)
   Genes: EHJ94343_1

17. Octaprenyl-hydroxybenzoate decarboxylase, EC 4.1.1.98, 2.5.1.129
   3-Octaprenyl-4-hydroxybenzoate + H+ => 2-Octaprenylphenol + CO2  (cytosol)
   Genes: EHJ92030_1 or EHJ93763_1

18. 2-Octaprenylphenol hydroxylase
   2-Octaprenylphenol + 0.5 O2 => 2-Octaprenyl-6-hydroxyphenol  (cytosol)

19. Undecaprenyl diphosphate synthase, EC 2.5.1.-, 2.5.1.31
   Farnesyl diphosphate + H+ + 8 Isopentenyl diphosphate => 8 Diphosphate + Undecaprenyl diphosphate  (cytosol)
   Genes: EHJ93780_1

20. 1-hydroxy-2-methyl-2-(E)-butenyl 4-diphosphate reductase (ipdp), EC 1.17.1.2, 1.17.7.4
   1-hydroxy-2-methyl-2-(E)-butenyl 4-diphosphate + H+ + NADH => H2O + Isopentenyl diphosphate + NAD+  (cytosol)
   Genes: EHJ91634_1 or EHJ94941_1

21. Pyridoxine 5'-phosphate synthase, EC 1.1.1.262
   1-deoxy-D-xylulose 5-phosphate + NAD+ + O-Phospho-4-hydroxy-L-threonine => CO2 + 2 H2O + H+ + NADH + Pyridoxine 5'-phosphate + Phosphate  (cytosol)
   Genes: EHJ91434_1 or (EHJ91434_1 and EHJ92743_1)

22. Pyridoxine 5'-phosphate oxidase, EC 1.4.3.5
   O2 + Pyridoxine 5'-phosphate => Hydrogen peroxide + Pyridoxal 5'-phosphate  (cytosol)
   Genes: EHJ91775_1

23. D-alanine transaminase, EC 2.1.2.1
   D-Alanine + Pyridoxal 5'-phosphate => Pyridoxamine 5'-phosphate + Pyruvate  (cytosol)
   Genes: EHJ93086_1 or EHJ93409_1 or (EHJ93086_1 and EHJ93409_1)

24. Pyridoxamine 5'-phosphate oxidase, EC 1.4.3.5
   H2O + O2 + Pyridoxamine 5'-phosphate => Hydrogen peroxide + Ammonium + Pyridoxal 5'-phosphate  (cytosol)
   Genes: EHJ91775_1

25. Alanine transaminase, EC 2.1.2.1
   L-Alanine + Pyridoxal 5'-phosphate => Pyridoxamine 5'-phosphate + Pyruvate  (cytosol)
   Genes: EHJ93086_1 or EHJ93409_1 or (EHJ93086_1 and EHJ93409_1)

26. Pyridoxal 5-phosphate phosphatase, EC 3.1.3.74
   H2O + Pyridoxal 5'-phosphate => Phosphate + Pyridoxal  (cytosol)

27. Thiazole phosphate synthesis, EC 2.8.1.10, 2.8.1.7
   ATP + L-Cysteine + 1-deoxy-D-xylulose 5-phosphate + L-Tyrosine => 4-Hydroxy-benzyl alcohol + 4-Methyl-5-(2-phosphoethyl)-thiazole + L-Alanine + AMP + CO2 + H2O + H+ + Diphosphate  (cytosol)
   Genes: EHJ93655_1 or EHJ93717_1 or (EHJ94410_1 and EHJ94411_1) or (EHJ93655_1 and EHJ94410_1 and EHJ94411_1)

28. Thiamine-phosphate diphosphorylase, EC 2.5.1.3
   2-Methyl-4-amino-5-hydroxymethylpyrimidine diphosphate + 4-Methyl-5-(2-phosphoethyl)-thiazole + H+ => Diphosphate + Thiamin monophosphate  (cytosol)
   Genes: EHJ94039_1

29. Thiamine-phosphate kinase, EC 2.7.4.16
   ATP + Thiamin monophosphate => ADP + Thiamine diphosphate  (cytosol)
   Genes: EHJ91121_1

30. 2-oxoglutarate decarboxylase, EC 4.1.1.71, 2.2.1.9
   2-Oxoglutarate + H+ + Thiamine diphosphate => CO2 + Succinate semialdehyde-thiamin diphosphate anion  (cytosol)
   Genes: EHJ94721_1

31. 2-succinyl-6-hydroxy-2,4-cyclohexadiene 1-carboxylate synthase, EC 2.2.1.9
   Isochorismate + Succinate semialdehyde-thiamin diphosphate anion => 2-Succinyl-6-hydroxy-2,4-cyclohexadiene-1-carboxylate + Pyruvate + Thiamine diphosphate  (cytosol)
   Genes: EHJ94721_1

32. O-succinylbenzoate-CoA synthase, EC 4.2.1.113
   2-Succinyl-6-hydroxy-2,4-cyclohexadiene-1-carboxylate => H2O + O-Succinylbenzoate  (cytosol)
   Genes: EHJ94729_1

33. O-succinylbenzoate-CoA ligase, EC 6.2.1.26
   ATP + CoA + O-Succinylbenzoate => AMP + Diphosphate + O-Succinylbenzoyl-CoA  (cytosol)
   Genes: EHJ94730_1

34. 1,4-dihydroxy-2-napthoyl-CoA synthase, EC 4.1.3.36
   H+ + O-Succinylbenzoyl-CoA => 1,4-dihydroxy-2-napthoyl-CoA + H2O  (cytosol)
   Genes: EHJ94728_1

35. 1,4-dihydroxy-2-napthoyl-CoA thioesterase
   1,4-dihydroxy-2-napthoyl-CoA + H2O => CoA + 1,4-Dihydroxy-2-naphthoate + H+  (cytosol)

36. Naphthoate synthase, EC 4.1.3.36
   O-Succinylbenzoyl-CoA => CoA + 1,4-Dihydroxy-2-naphthoate  (cytosol)
   Genes: EHJ93246_1 or EHJ94728_1

37. Thiamin pyrophosphatase, EC 3.6.1.-, 3.6.1.15
   H2O + Thiamine diphosphate => H+ + Phosphate + Thiamin monophosphate  (cytosol)

38. Biotin synthase (ala-L producing)
   L-Cysteine + Dethiobiotin <=> L-Alanine + Biotin + 2 H+  (cytosol)

39. Dihydrofolate synthase, EC 6.3.2.12, 6.3.2.17
   ATP + Dihydropteroate + L-Glutamate => ADP + 7,8-Dihydrofolate + H+ + Phosphate  (cytosol)
   Genes: EHJ91955_1

40. Dihydrofolate reductase, EC 1.5.1.3
   7,8-Dihydrofolate + H+ + NADPH <=> NADP+ + 5,6,7,8-Tetrahydrofolate  (cytosol)
   Genes: EHJ91163_1 or EHJ94682_1

41. Gamma-glutamylcysteine synthetase, EC 6.3.2.2
   ATP + L-Cysteine + L-Glutamate => ADP + Gamma-L-Glutamyl-L-cysteine + H+ + Phosphate  (cytosol)

42. Glutathione synthetase, EC 6.3.2.3
   ATP + Gamma-L-Glutamyl-L-cysteine + Glycine => ADP + Reduced glutathione + H+ + Phosphate  (cytosol)
   Genes: EHJ94213_1

43. Formaldehyde glutathione ligase (spontaneous), EC 4.4.1.22
   Formaldehyde + Reduced glutathione <=> Hydroxymethylglutathione  (cytosol)
   Genes: none (spontaneous)

44. Formaldehyde dehydrogenase, EC 1.1.1.-, 1.1.1.284
   Hydroxymethylglutathione + NAD+ <=> S-Formylglutathione + H+ + NADH  (cytosol)
   Genes: EHJ92726_1

45. S-Formylglutathione hydralase, EC 3.1.2.12
   S-Formylglutathione + H2O => Formate + Reduced glutathione + H+  (cytosol)
   Genes: EHJ92725_1

46. Glutathione oxidoreductase, EC 1.8.1.7
   Oxidized glutathione + H+ + NADPH <=> 2 Reduced glutathione + NADP+  (cytosol)
   Genes: EHJ91751_1

47. Glutamyl-tRNA synthetase, EC 6.1.1.-, 6.1.1.17, 6.1.1.24
   ATP + L-Glutamate + TRNA (Glu) => AMP + L-Glutamyl-tRNA(Glu) + Diphosphate  (cytosol)
   Genes: EHJ93190_1 or EHJ93874_1

48. Glutamyl-tRNA reductase, EC 1.2.1.70
   L-Glutamyl-tRNA(Glu) + H+ + NADPH => L-Glutamate 1-semialdehyde + NADP+ + TRNA (Glu)  (cytosol)
   Genes: EHJ92537_1

49. Glutamate-1-semialdehyde aminotransferase, EC 5.4.3.8
   L-Glutamate 1-semialdehyde <=> 5-Amino-4-oxopentanoate  (cytosol)
   Genes: EHJ94265_1

50. Porphobilinogen synthase, EC 4.2.1.24
   2 5-Amino-4-oxopentanoate => 2 H2O + H+ + Porphobilinogen  (cytosol)
   Genes: EHJ92955_1

51. Hydroxymethylbilane synthase, EC 2.5.1.61, 4.3.1.8
   H2O + 4 Porphobilinogen => Hydroxymethylbilane + 4 Ammonium  (cytosol)
   Genes: EHJ94369_1

52. Uroporphyrinogen-III synthase, EC 4.2.1.75
   Hydroxymethylbilane => H2O + Uroporphyrinogen III  (cytosol)
   Genes: EHJ94368_1

53. Uroporphyrinogen methyltransferase, EC 2.1.1.107
   2 S-Adenosyl-L-methionine + Uroporphyrinogen III => 2 S-Adenosyl-L-homocysteine + Dihydrosirohydrochlorin + H+  (cytosol)
   Genes: EHJ91942_1 or EHJ94365_1

54. Sirohydrochlorin dehydrogenase (NAD), EC 1.3.1.76, 2.1.1.107
   Dihydrosirohydrochlorin + NAD+ => H+ + NADH + Sirohydrochlorin  (cytosol)

55. Sirohydrochlorin ferrochelatase, EC 4.99.1.4, 2.1.1.107
   Fe2+ + Sirohydrochlorin => 3 H+ + Siroheme  (cytosol)
   Genes: EHJ91942_1

56. Uroporphyrinogen decarboxylase (uroporphyrinogen III), EC 4.1.1.37
   4 H+ + Uroporphyrinogen III => 4 CO2 + Coproporphyrinogen III  (cytosol)
   Genes: EHJ94447_1

57. Coproporphyrinogen oxidase (O2 required), EC 1.3.3.3
   Coproporphyrinogen III + 2 H+ + O2 => 2 CO2 + 2 H2O + Protoporphyrinogen IX  (cytosol)
   Genes: EHJ93670_1

58. Protoporphyrinogen oxidase (aerobic), EC 1.3.3.4, 1.3.99.-
   1.5 O2 + Protoporphyrinogen IX => 3 H2O + Protoporphyrin  (cytosol)
   Genes: EHJ94267_1 or EHJ94364_1

59. Ferrochelatase, EC 4.99.1.1, 4.98.1.1
   Fe2+ + Protoporphyrin => 2 H+ + Protoheme  (cytosol)
   Genes: EHJ92415_1

60. Oxygen Independent coproporphyrinogen-III oxidase, EC 1.3.98.3, 1.3.99.22
   2 S-Adenosyl-L-methionine + Coproporphyrinogen III => 2 CO2 + 2 5'-Deoxyadenosine + 2 L-Methionine + Protoporphyrinogen IX  (cytosol)
   Genes: EHJ91677_1 or EHJ92896_1 or EHJ94256_1

61. 5'-deoxyadenosine nuclosidase
   5'-Deoxyadenosine + H2O => 5'-deoxyribose + Adenine  (cytosol)

62. O-Phospho-4-hydroxy-L-threonine:2-oxoglutarate aminotransferase, EC 2.6.1.52
   L-Glutamate + 2-Oxo-3-hydroxy-4-phosphobutanoate <=> 2-Oxoglutarate + O-Phospho-4-hydroxy-L-threonine  (cytosol)
   Genes: EHJ91630_1

63. 2-succinyl-5-enolpyruvyl-6-hydroxy-3-cyclohexene-1-carboxylate synthase, EC 2.2.1.9
   2-Oxoglutarate + H+ + Isochorismate => 2-succinyl-5-enolpyruvyl-6-hydroxy-3-cyclohexene-1-carboxylate + CO2  (cytosol)
   Genes: EHJ94721_1

64. 2-succinyl-6-hydroxy-2,4-cyclohexadiene 1-carboxylate synthase, EC 4.2.99.20
   2-succinyl-5-enolpyruvyl-6-hydroxy-3-cyclohexene-1-carboxylate => 2-Succinyl-6-hydroxy-2,4-cyclohexadiene-1-carboxylate + Pyruvate  (cytosol)
   Genes: EHJ92378_1 or EHJ94722_1

65. 4-Hydroxy-L-threonine synthase, EC 4.2.3.-, 4.2.3.1
   H2O + O-Phospho-4-hydroxy-L-threonine => 4-Hydroxy-L-threonine + Phosphate  (cytosol)
   Genes: EHJ93824_1

66. Adenosyl cobinamide kinase, EC 2.7.1.156, 2.7.7.62
   Adenosyl cobinamide + ATP => Adenosyl cobinamide phosphate + ADP + H+  (cytosol)
   Genes: EHJ92113_1 or EHJ92116_1

67. S-adenosylmethione:2-demethylmenaquinone methyltransferase, EC 2.1.1.163, 2.1.1.201
   2-Demethylmenaquinone 8 + S-Adenosyl-L-methionine => S-Adenosyl-L-homocysteine + H+ + Menaquinone 8  (cytosol)
   Genes: EHJ91449_1 or EHJ92947_1

68. L-aspartate oxidase, EC 1.4.3.16
   L-Aspartate + Menaquinone 8 => H+ + Iminoaspartate + Menaquinol 8  (cytosol)
   Genes: EHJ92310_1

69. Quinolinate synthase, EC 2.5.1.72
   Dihydroxyacetone phosphate + Iminoaspartate => 2 H2O + Phosphate + Quinolinate  (cytosol)
   Genes: EHJ92927_1

70. Nicotinate-nucleotide diphosphorylase (carboxylating), EC 2.4.2.19
   2 H+ + 5-Phospho-alpha-D-ribose 1-diphosphate + Quinolinate => CO2 + Nicotinate D-ribonucleotide + Diphosphate  (cytosol)
   Genes: EHJ92916_1

71. 4-amino-2-methyl-5-phosphomethylpyrimidine synthetase, EC 4.1.99.17
   5-amino-1-(5-phospho-D-ribosyl)imidazole + H2O + NAD+ => 4-Amino-2-methyl-5-phosphomethylpyrimidine + 2 Formate + 3 H+ + NADH  (cytosol)
   Genes: EHJ93300_1

72. Phosphomethylpyrimidine kinase, EC 2.7.4.7, 2.7.1.49
   4-Amino-2-methyl-5-phosphomethylpyrimidine + ATP => 2-Methyl-4-amino-5-hydroxymethylpyrimidine diphosphate + ADP  (cytosol)
   Genes: EHJ94266_1 or EHJ94386_1

73. 2-Methyl-4-amino-5-hydroxymethylpyrimidine diphosphatase
   2-Methyl-4-amino-5-hydroxymethylpyrimidine diphosphate + H2O => 4-Amino-2-methyl-5-phosphomethylpyrimidine + H+ + Phosphate  (cytosol)

74. Aspartate 1-decarboxylase, EC 4.1.1.11, 4.1.1.15
   L-Aspartate + H+ => Beta-Alanine + CO2  (cytosol)
   Genes: EHJ93424_1 or EHJ93883_1

75. Pantothenate synthase, EC 6.3.2.1
   Beta-Alanine + ATP + (R)-Pantoate => AMP + H+ + (R)-Pantothenate + Diphosphate  (cytosol)
   Genes: EHJ93882_1

76. Pantothenate kinase, EC 2.7.1.33
   ATP + (R)-Pantothenate => D-4'-Phosphopantothenate + ADP + H+  (cytosol)
   Genes: EHJ94084_1

77. Phosphopantothenate-cysteine ligase, EC 6.3.2.5, 4.1.1.36
   D-4'-Phosphopantothenate + CTP + L-Cysteine => N-((R)-4-Phosphopantothenoyl)-L-cysteine + CMP + H+ + Diphosphate  (cytosol)
   Genes: EHJ93801_1

78. Phosphopantothenoylcysteine decarboxylase, EC 4.1.1.36, 6.3.2.5
   N-((R)-4-Phosphopantothenoyl)-L-cysteine + H+ => CO2 + Pantetheine 4'-phosphate  (cytosol)
   Genes: EHJ93801_1

79. Pantetheine-phosphate adenylyltransferase, EC 2.7.7.3
   ATP + H+ + Pantetheine 4'-phosphate => Dephospho-CoA + Diphosphate  (cytosol)
   Genes: EHJ92977_1

80. Dephospho-CoA kinase, EC 2.7.1.24
   ATP + Dephospho-CoA => ADP + CoA + H+  (cytosol)
   Genes: EHJ91640_1

81. L-aspartate oxidase, EC 1.4.3.16
   L-Aspartate + Ubiquinone-8 => H+ + Iminoaspartate + Ubiquinol-8  (cytosol)
   Genes: EHJ92310_1

82. L-aspartate oxidase, EC 1.5.99.-, 1.4.3.16
   L-Aspartate + Fumarate => H+ + Iminoaspartate + Succinate  (cytosol)
   Genes: EHJ92310_1

83. L-aspartate oxidase, EC 1.4.3.16
   L-Aspartate + O2 => Hydrogen peroxide + H+ + Iminoaspartate  (cytosol)
   Genes: EHJ92310_1

84. Biotin synthase, EC 2.8.1.6
   S-Adenosyl-L-methionine + Dethiobiotin + Sulfur => Biotin + 5'-Deoxyadenosine + H+ + L-Methionine  (cytosol)
   Genes: EHJ93681_1

85. Chorismate pyruvate lyase, EC 4.1.3.40
   Chorismate => 4-Hydroxybenzoate + Pyruvate  (cytosol)
   Genes: EHJ94342_1

86. 3,4-Dihydroxy-2-butanone-4-phosphate synthase, EC 4.1.99.12, 3.5.4.25
   D-Ribulose 5-phosphate => 3,4-dihydroxy-2-butanone 4-phosphate + Formate  (cytosol)
   Genes: EHJ91118_1 or EHJ93267_1

87. Riboflavin synthase, EC 2.5.1.78, 2.5.1.9
   4-(1-D-Ribitylamino)-5-aminouracil + 3,4-dihydroxy-2-butanone 4-phosphate => 6,7-Dimethyl-8-(1-D-ribityl)lumazine + 2 H2O + Phosphate  (cytosol)
   Genes: EHJ91119_1 or EHJ91927_1

88. Riboflavin synthase, EC 2.5.1.9, 2.5.1.78
   2 6,7-Dimethyl-8-(1-D-ribityl)lumazine => 4-(1-D-Ribitylamino)-5-aminouracil + Riboflavin C17H20N4O6  (cytosol)
   Genes: EHJ91119_1 or EHJ91927_1

89. Flavin reductase, EC 1.5.1.30, 1.5.1.41
   H+ + NADPH + Riboflavin C17H20N4O6 => NADP+ + Reduced riboflavin  (cytosol)
   Genes: EHJ93762_1

90. Flavin reductase (NAD), EC 1.5.1.36, 1.5.1.41
   H+ + NADH + Riboflavin C17H20N4O6 => NAD+ + Reduced riboflavin  (cytosol)
   Genes: EHJ93762_1

91. Riboflavin kinase, EC 2.7.1.26
   ATP + Riboflavin C17H20N4O6 => ADP + FMN C17H19N4O9P + H+  (cytosol)
   Genes: EHJ94937_1

92. FMN adenylyltransferase, EC 2.7.7.2
   ATP + FMN C17H19N4O9P + H+ => FAD + Diphosphate  (cytosol)
   Genes: EHJ94937_1

93. FMN reductase, EC 1.5.1.-, 1.5.1.36, 1.5.1.39, 1.5.1.41, 1.5.1.42
   FMN C17H19N4O9P + H+ + NADH => Reduced FMN + NAD+  (cytosol)
   Genes: EHJ93762_1

94. FMN reductase, EC 1.5.1.-, 1.5.1.38, 1.5.1.39
   FMN C17H19N4O9P + H+ + NADPH => Reduced FMN + NADP+  (cytosol)
   Genes: EHJ92238_1 or EHJ93762_1

95. 1-Deoxy-D-xylulose kinase, EC 2.7.1.-, 2.7.1.17
   ATP + 1-deoxy-D-xylulose => ADP + 1-deoxy-D-xylulose 5-phosphate + H+  (cytosol)
   Genes: EHJ92124_1

96. Erythrose 4-phosphate dehydrogenase, EC 1.2.1.72, 1.2.1.-, 1.2.1.12
   D-Erythrose 4-phosphate + H2O + NAD+ <=> 4-Phospho-D-erythronate + 2 H+ + NADH  (cytosol)
   Genes: EHJ92281_1 or EHJ94199_1

97. Erythronate 4-phosphate (4per) dehydrogenase, EC 1.1.1.290
   4-Phospho-D-erythronate + NAD+ <=> H+ + NADH + 2-Oxo-3-hydroxy-4-phosphobutanoate  (cytosol)
   Genes: EHJ93117_1

98. FAD reductase, EC 1.5.1.36, 1.5.1.37, 1.5.1.45
   FAD + H+ + NADH => FADH2 + NAD+  (cytosol)
   Genes: EHJ93762_1

99. Fe(III) reduction
   FADH2 + 2 Iron (Fe3+) => FAD + 2 Fe2+ + 2 H+  (cytosol)

100. GDP diphosphokinase, EC 2.7.6.5, 3.1.7.2
   ATP + GDP => AMP + H+ + Guanosine 3',5'-bis(diphosphate)  (cytosol)
   Genes: EHJ91439_1 or EHJ94332_1

101. Guanosine-3',5'-bis(diphosphate) 3'-diphosphatase, EC 3.1.7.2
   H2O + Guanosine 3',5'-bis(diphosphate) => GDP + Diphosphate  (cytosol)
   Genes: EHJ94332_1

102. Glutathione hydralase (periplasmic), EC 3.4.19.-, 3.4.19.13, 2.3.2.2
   Reduced glutathione + H2O => Cys Gly + L-Glutamate  (periplasm)
   Genes: EHJ91907_1

103. GTP cyclohydrolase I, EC 3.5.4.16
   GTP + H2O => 2-Amino-4-hydroxy-6-(erythro-1,2,3-trihydroxypropyl)dihydropteridine triphosphate + Formate + H+  (cytosol)
   Genes: EHJ91595_1 or EHJ94588_1

104. Dihydroneopterin triphosphate pyrophosphatase, EC 3.6.1.67, 2.7.7.1, 3.6.1.-, 3.6.1.55, 5.6.2.4
   2-Amino-4-hydroxy-6-(erythro-1,2,3-trihydroxypropyl)dihydropteridine triphosphate + H2O => Dihydroneopterin monophosphate + H+ + Diphosphate  (cytosol)
   Genes: EHJ91156_1 or EHJ91367_1 or EHJ91409_1 or EHJ91722_1 or EHJ93220_1 or EHJ93707_1

105. Dihydroneopterin monophosphate dephosphorylase, EC 3.6.1.-, 2.7.7.1, 5.6.2.4
   Dihydroneopterin monophosphate + H2O => Dihydroneopterin + Phosphate  (cytosol)
   Genes: EHJ91156_1 or EHJ91399_1 or EHJ91722_1 or EHJ93220_1 or EHJ93707_1

106. GTP cyclohydrolase II (25drapp), EC 3.5.4.25, 4.1.99.12
   GTP + 3 H2O => 2,5-Diamino-6-(ribosylamino)-4-(3H)-pyrimidinone 5'-phosphate + Formate + 2 H+ + Diphosphate  (cytosol)
   Genes: EHJ91118_1 or EHJ93267_1 or EHJ94448_1

107. Diaminohydroxyphosphoribosylaminopryrimidine deaminase (25drapp), EC 3.5.4.26, 1.1.1.193
   2,5-Diamino-6-(ribosylamino)-4-(3H)-pyrimidinone 5'-phosphate + H2O + H+ => 5-Amino-6-(5'-phosphoribosylamino)uracil + Ammonium  (cytosol)
   Genes: EHJ91117_1 or EHJ93269_1

108. 5-amino-6-(5-phosphoribosylamino)uracil reductase, EC 1.1.1.193, 3.5.4.26
   5-Amino-6-(5'-phosphoribosylamino)uracil + H+ + NADPH => 5-Amino-6-(5'-phosphoribitylamino)uracil + NADP+  (cytosol)
   Genes: EHJ91117_1 or EHJ93269_1

109. Pyrimidine phosphatase, EC 3.1.3.-, 3.1.3.104, 2.7.11.5
   5-Amino-6-(5'-phosphoribitylamino)uracil + H2O => 4-(1-D-Ribitylamino)-5-aminouracil + Phosphate  (cytosol)
   Genes: EHJ91295_1 or EHJ93688_1 or EHJ94377_1

110. GTP diphosphokinase, EC 2.7.6.5
   ATP + GTP => AMP + Guanosine 3'-diphosphate 5'-triphosphate + H+  (cytosol)
   Genes: EHJ91439_1

111. Guanosine 3'-diphosphate 5'-triphosphate 3'-diphosphatase, EC 3.1.7.2
   Guanosine 3'-diphosphate 5'-triphosphate + H2O => GTP + Diphosphate  (cytosol)
   Genes: EHJ94332_1

112. Guanosine-5'-triphosphate,3'-diphosphate diphosphatase, EC 3.6.1.11, 3.6.1.40
   Guanosine 3'-diphosphate 5'-triphosphate + H2O => H+ + Phosphate + Guanosine 3',5'-bis(diphosphate)  (cytosol)
   Genes: EHJ93766_1

113. Hydroxyethylthiazole kinase, EC 2.7.1.50
   4-Methyl-5-(2-hydroxyethyl)-thiazole + ATP => 4-Methyl-5-(2-phosphoethyl)-thiazole + ADP + H+  (cytosol)
   Genes: EHJ94038_1

114. Hydroxymethylpyrimidine kinase (ATP), EC 2.7.1.49
   4-Amino-5-hydroxymethyl-2-methylpyrimidine + ATP => 4-Amino-2-methyl-5-phosphomethylpyrimidine + ADP + H+  (cytosol)
   Genes: EHJ94266_1 or EHJ94386_1

115. Isochorismate synthase, EC 5.4.4.2
   Chorismate <=> Isochorismate  (cytosol)
   Genes: EHJ94720_1

116. L threonine kinase, EC 2.7.1.177
   ATP + L-Threonine => ADP + H+ + L-Threonine O-3-phosphate  (cytosol)

117. L threonine phosphate decarboxylase, EC 4.1.1.81
   H+ + L-Threonine O-3-phosphate => D-1-Aminopropan-2-ol O-phosphate + CO2  (cytosol)
   Genes: EHJ92117_1

118. 3-methyl-2-oxobutanoate hydroxymethyltransferase, EC 2.1.2.11
   3-Methyl-2-oxobutanoate + H2O + 5,10-Methylenetetrahydrofolate => 2-Dehydropantoate + 5,6,7,8-Tetrahydrofolate  (cytosol)
   Genes: EHJ93881_1

119. 2-dehydropantoate 2-reductase, EC 1.1.1.169, 1.1.1.86
   2-Dehydropantoate + H+ + NADPH => NADP+ + (R)-Pantoate  (cytosol)
   Genes: EHJ91466_1 or EHJ93283_1

120. NAD diphosphatase, EC 3.6.1.22, 3.6.1.9, 6.5.1.2
   H2O + NAD+ => AMP + 2 H+ + NMN  (cytosol)
   Genes: EHJ91811_1 or EHJ92434_1 or EHJ93220_1 or EHJ93547_1

121. Nicotinamide-nucleotide adenylyltransferase, EC 2.7.7.1, 2.7.7.18, 3.6.1.-
   ATP + H+ + NMN => NAD+ + Diphosphate  (cytosol)
   Genes: EHJ91722_1 or EHJ92024_1

122. Nicotinamide-nucleotide amidase, EC 3.5.1.42
   H2O + NMN => Ammonium + Nicotinate D-ribonucleotide  (cytosol)

123. NAD kinase, EC 2.7.1.23
   ATP + NAD+ => ADP + H+ + NADP+  (cytosol)
   Genes: EHJ92173_1

124. NAD synthase (nh3), EC 6.3.1.5, 6.3.5.1
   ATP + Deamino-NAD+ + Ammonium => AMP + H+ + NAD+ + Diphosphate  (cytosol)
   Genes: EHJ92506_1 or EHJ93042_1

Subsystem: Cofactor and Prosthetic Group Biosynthesis